# Metabolic pathways - Janthinobacterium sp. LM6 (part 8 of 8)
KEGG pathway jal01100
Organism: Janthinobacterium sp. LM6 (Prokaryotes > Bacteria > Betaproteobacteria > Janthinobacterium)
Projected from a reference pathway through KEGG orthologs, so not all of it need apply to this organism.

[Further reactions]
Peptide <=> L-Proline. Peptide + H2O <=> L-Proline + Peptide (R00135, EC 3.4.11.5). Catalysed by proline iminopeptidase: BZG29_02065.
(R)-Malate <=> Pyruvate. (R)-Malate + NAD+ <=> Pyruvate + CO2 + NADH + H+ (R00215, EC 1.1.1.83). Catalysed by tartrate dehydrogenase/decarboxylase / D-malate dehydrogenase: BZG29_27435.
4-Hydroxy-2-oxoglutarate <=> Glyoxylate. 4-Hydroxy-2-oxoglutarate <=> Pyruvate + Glyoxylate (R00470, EC 4.1.3.42). Catalysed by 2-dehydro-3-deoxyphosphogluconate aldolase / (4S)-4-hydroxy-2-oxoglutarate aldolase: BZG29_01710, BZG29_22620.
L-Asparagine <=> L-Aspartate. L-Asparagine + H2O <=> L-Aspartate + Ammonia (R00485, EC 3.5.1.1). Catalysed by L-asparaginase: BZG29_00275.
L-Asparagine <=> L-Aspartate. ATP + L-Aspartate + L-Glutamine + H2O <=> AMP + Diphosphate + L-Asparagine + L-Glutamate (R00578, EC 6.3.5.4). Catalysed by asparagine synthase (glutamine-hydrolysing): BZG29_08175, BZG29_14755.
ITP <=> IMP. ITP + H2O <=> IMP + Diphosphate (R00720, EC 3.6.1.66). Catalysed by XTP/dITP diphosphohydrolase: BZG29_22710.
ITP <=> IDP. ATP + IDP <=> ADP + ITP (R00722, EC 2.7.4.6). Catalysed by nucleoside-diphosphate kinase: BZG29_21280.
Ethanol <=> Acetaldehyde. Ethanol + NADP+ <=> Acetaldehyde + NADPH + H+ (R00746, EC 1.1.1.2). Catalysed by alcohol dehydrogenase (NADP+): BZG29_14440.
Ethanol <=> Acetaldehyde. Ethanol + NAD+ <=> Acetaldehyde + NADH + H+ (R00754, EC 1.1.1.1). Catalysed by S-(hydroxymethyl)glutathione dehydrogenase / alcohol dehydrogenase: BZG29_04125, BZG29_05100; alcohol dehydrogenase, propanol-preferring: BZG29_15445.
Mannitol <=> D-Fructose. Mannitol + NAD+ <=> D-Fructose + NADH + H+ (R00868, EC 1.1.1.67). Catalysed by mannitol 2-dehydrogenase: BZG29_10190.
D-Ribose <=> D-Ribose 5-phosphate. ATP + D-Ribose <=> ADP + D-Ribose 5-phosphate (R01051, EC 2.7.1.15). Catalysed by ribokinase: BZG29_00360.
ADP-ribose <=> D-Ribose 5-phosphate. ADP-ribose + H2O <=> AMP + D-Ribose 5-phosphate (R01054, EC 3.6.1.13, 3.6.1.-). Catalysed by ADP-ribose diphosphatase: BZG29_20635.
O-Acetyl-L-homoserine <=> L-Homocysteine. O-Acetyl-L-homoserine + Hydrogen sulfide <=> L-Homocysteine + Acetate (R01287, EC 2.5.1.49). Catalysed by O-acetylhomoserine (thiol)-lyase: BZG29_11385, BZG29_17290, BZG29_21900.
Acyl-[acyl-carrier protein] <=> trans-2,3-Dehydroacyl-[acyl-carrier protein]. Acyl-[acyl-carrier protein] + NADP+ <=> trans-2,3-Dehydroacyl-[acyl-carrier protein] + NADPH + H+ (R01404, EC 1.3.1.10). Catalysed by enoyl-[acyl-carrier protein] reductase I: BZG29_20030, BZG29_25480.
5-Methylcytosine <=> Thymine. 5-Methylcytosine + H2O <=> Thymine + Ammonia (R01411, EC 3.5.4.1). Catalysed by cytosine/creatinine deaminase: BZG29_23810.
D-Xylose <=> D-Xylonolactone. D-Xylose + NAD+ <=> D-Xylonolactone + NADH + H+ (R01429, EC 1.1.1.175). Catalysed by D-xylose 1-dehydrogenase: BZG29_01660, BZG29_02255.
D-Xylonate <=> 2-Dehydro-3-deoxy-D-xylonate. D-Xylonate <=> 2-Dehydro-3-deoxy-D-xylonate + H2O (R02429, EC 4.2.1.82). Catalysed by xylonate dehydratase: BZG29_01665.
Cob(I)alamin <=> Cobamide coenzyme. ATP + Cob(I)alamin <=> Triphosphate + Cobamide coenzyme (R01492, EC 2.5.1.17). Catalysed by cob(I)alamin adenosyltransferase: BZG29_05220; cob(I)alamin adenosyltransferase: BZG29_05795.
Deoxycytidine <=> dCMP. dCMP + H2O <=> Deoxycytidine + Orthophosphate (R01664, EC 3.1.3.5, 3.1.3.89). Catalysed by 5'-nucleotidase: BZG29_06000, BZG29_17830; 5'/3'-nucleotidase: BZG29_21330; 5'-nucleotidase: BZG29_19505.
(R)-S-Lactoylglutathione <=> (R)-Lactate. (R)-S-Lactoylglutathione + H2O <=> Glutathione + (R)-Lactate (R01736, EC 3.1.2.6). Catalysed by hydroxyacylglutathione hydrolase: BZG29_17225.
2-Keto-D-gluconic acid <=> D-Gluconic acid. D-Gluconic acid + NADP+ <=> 2-Keto-D-gluconic acid + NADPH + H+ (R01739, EC 1.1.1.215). Catalysed by glyoxylate/hydroxypyruvate/2-ketogluconate reductase: BZG29_17715.
2-Keto-D-gluconic acid <=> D-Gluconic acid. D-Gluconic acid + FAD <=> 2-Keto-D-gluconic acid + FADH2 (R01741, EC 1.1.99.3). Catalysed by gluconate 2-dehydrogenase alpha chain: BZG29_27560; gluconate 2-dehydrogenase gamma chain: BZG29_27565.
O-Acetyl-L-homoserine <=> L-Homoserine. Acetyl-CoA + L-Homoserine <=> CoA + O-Acetyl-L-homoserine (R01776, EC 2.3.1.31). Catalysed by homoserine O-acetyltransferase/O-succinyltransferase: BZG29_04610.
Quinate <=> 3-Dehydroquinate. Quinate + PQQ <=> PQQH2 + 3-Dehydroquinate (R01873, EC 1.1.5.8). Catalysed by quinate dehydrogenase (quinone): BZG29_14445.
D-Glucosamine <=> D-Glucosamine 6-phosphate. ATP + D-Glucosamine <=> ADP + D-Glucosamine 6-phosphate (R01961, EC 2.7.1.8). Catalysed by glucosamine kinase: BZG29_07295.
O-Acetyl-L-homoserine <=> L-Homocysteine. O-Acetyl-L-homoserine + Thiosulfate + Thioredoxin + H+ <=> L-Homocysteine + Sulfite + Thioredoxin disulfide + Acetate (R02026). Catalysed by O-acetylhomoserine (thiol)-lyase: BZG29_11385, BZG29_17290, BZG29_21900.
Imidazole-4-acetaldehyde <=> Imidazole-4-acetate. Imidazole-4-acetaldehyde + NAD+ + H2O <=> Imidazole-4-acetate + NADH + H+ (R04065, EC 1.2.1.3). Catalysed by aldehyde dehydrogenase (NAD+): BZG29_06075.
Mannitol <=> D-Mannitol 1-phosphate. D-Mannitol 1-phosphate + H2O <=> Mannitol + Orthophosphate (R02167, EC 3.1.3.22). Catalysed by mannitol-1-/sugar-/sorbitol-6-phosphatase: BZG29_11625.
Arachidonate <=> Phosphatidylcholine. Phosphatidylcholine + H2O <=> 1-Acyl-sn-glycero-3-phosphocholine + Arachidonate (R01317, EC 3.1.1.4). Catalysed by phospholipase A1/A2: BZG29_15785.
Nicotinamide-beta-riboside <=> Nicotinamide. Nicotinamide-beta-riboside + Orthophosphate <=> Nicotinamide + alpha-D-Ribose 1-phosphate (R02294, EC 2.4.2.1). Catalysed by purine-nucleoside phosphorylase: BZG29_06060.
Nicotinamide-beta-riboside <=> Nicotinamide D-ribonucleotide. Nicotinamide D-ribonucleotide + H2O <=> Nicotinamide-beta-riboside + Orthophosphate (R02323, EC 3.1.3.5). Catalysed by 5'-nucleotidase: BZG29_06000, BZG29_17830; 5'/3'-nucleotidase: BZG29_21330.
Nicotinamide D-ribonucleotide <=> NAD+. NAD+ + H2O <=> AMP + Nicotinamide D-ribonucleotide (R00103, EC 3.6.1.22). Catalysed by NAD+ diphosphatase: BZG29_00165.
Nicotinamide D-ribonucleotide <=> NAD+. ATP + Nicotinamide D-ribonucleotide <=> Diphosphate + NAD+ (R00137, EC 2.7.7.1, 2.7.7.18). Catalysed by nicotinate-nucleotide adenylyltransferase: BZG29_24075; HTH-type transcriptional regulator, transcriptional repressor of NAD biosynthesis genes: BZG29_11370; bifunctional NMN adenylyltransferase/nudix hydrolase: BZG29_01335.
Nicotinamide D-ribonucleotide <=> Nicotinate D-ribonucleotide. Nicotinamide D-ribonucleotide + H2O <=> Nicotinate D-ribonucleotide + Ammonia (R02322, EC 3.5.1.42). Catalysed by nicotinamide-nucleotide amidase: BZG29_26105.
Nicotinamide-beta-riboside <=> Nicotinamide D-ribonucleotide. ATP + Nicotinamide-beta-riboside <=> ADP + Nicotinamide D-ribonucleotide (R02324, EC 2.7.1.22). Catalysed by HTH-type transcriptional regulator, transcriptional repressor of NAD biosynthesis genes: BZG29_11370.
2,4-Diketo-3-deoxy-L-fuconate <=> (S)-Lactate. 2,4-Diketo-3-deoxy-L-fuconate + H2O <=> (S)-Lactate + Pyruvate (R10691, EC 3.7.1.26). Catalysed by 2,4-didehydro-3-deoxy-L-rhamnonate hydrolase: BZG29_25775.
Deoxycytidine <=> Deoxyuridine. Deoxycytidine + H2O <=> Deoxyuridine + Ammonia (R02485, EC 3.5.4.5). Catalysed by cytidine deaminase: BZG29_06085.
Deoxyuridine <=> dUMP. ATP + Deoxyuridine <=> ADP + dUMP (R02099, EC 2.7.1.21). Catalysed by thymidine kinase: BZG29_18305.
Deoxyuridine <=> dUMP. dUMP + H2O <=> Deoxyuridine + Orthophosphate (R02102, EC 3.1.3.5, 3.1.3.89). Catalysed by 5'-nucleotidase: BZG29_06000, BZG29_17830; 5'/3'-nucleotidase: BZG29_21330; 5'-nucleotidase: BZG29_19505.
Deoxyuridine <=> Uracil. Deoxyuridine + Orthophosphate <=> Uracil + 2-Deoxy-D-ribose 1-phosphate (R02484, EC 2.4.2.4, 2.4.2.1). Catalysed by thymidine phosphorylase: BZG29_06080; purine-nucleoside phosphorylase: BZG29_06060.
(R)-Lactaldehyde <=> Methylglyoxal. (R)-Lactaldehyde + NAD+ <=> Methylglyoxal + NADH + H+ (R02527, EC 1.1.1.79). Catalysed by glyoxylate/hydroxypyruvate reductase: BZG29_00970.
(R)-S-Lactoylglutathione <=> Methylglyoxal. (R)-S-Lactoylglutathione <=> Glutathione + Methylglyoxal (R02530, EC 4.4.1.5). Catalysed by lactoylglutathione lyase: BZG29_26530.
beta-D-Fructose 6-phosphate <=> alpha-D-Glucose 6-phosphate. alpha-D-Glucose 6-phosphate <=> beta-D-Fructose 6-phosphate (R02740, EC 5.3.1.9). Catalysed by glucose-6-phosphate isomerase: BZG29_22630.
2-Deoxy-D-ribose 1-phosphate <=> 2-Deoxy-D-ribose 5-phosphate (R02749, EC 5.4.2.7). Catalysed by phosphopentomutase: BZG29_06065.
2-Deoxy-D-ribose 5-phosphate <=> D-Glyceraldehyde 3-phosphate. 2-Deoxy-D-ribose 5-phosphate <=> D-Glyceraldehyde 3-phosphate + Acetaldehyde (R01066, EC 4.1.2.4). Catalysed by deoxyribose-phosphate aldolase: BZG29_06070.
2-Deoxy-D-ribose 5-phosphate <=> Deoxyribose. 2-Deoxy-D-ribose 5-phosphate + ADP <=> Deoxyribose + ATP (R02750, EC 2.7.1.15). Catalysed by ribokinase: BZG29_00360.
3-Oxoacyl-[acyl-carrier protein] <=> (3R)-3-Hydroxyacyl-[acyl-carrier protein]. (3R)-3-Hydroxyacyl-[acyl-carrier protein] + NADP+ <=> 3-Oxoacyl-[acyl-carrier protein] + NADPH + H+ (R02767, EC 1.1.1.100). Catalysed by 3-oxoacyl-[acyl-carrier protein] reductase: BZG29_10410, BZG29_16750, fabG.
(3R)-3-Hydroxyacyl-[acyl-carrier protein] <=> trans-2,3-Dehydroacyl-[acyl-carrier protein]. (3R)-3-Hydroxyacyl-[acyl-carrier protein] <=> trans-2,3-Dehydroacyl-[acyl-carrier protein] + H2O (R10208, EC 4.2.1.59). Catalysed by 3-hydroxyacyl-[acyl-carrier-protein] dehydratase: BZG29_13205.
UDP-N-acetylmuramoyl-L-alanine <=> UDP-N-acetylmuramoyl-L-alanyl-D-glutamate. ATP + UDP-N-acetylmuramoyl-L-alanine + D-Glutamate <=> ADP + Orthophosphate + UDP-N-acetylmuramoyl-L-alanyl-D-glutamate (R02783, EC 6.3.2.9). Catalysed by UDP-N-acetylmuramoylalanine--D-glutamate ligase: BZG29_05625.
UDP-N-acetylmuramoyl-L-alanyl-gamma-D-glutamyl-L-lysine <=> UDPMurNAc(oyl-L-Ala-D-gamma-Glu-L-Lys-D-Ala-D-Ala). ATP + UDP-N-acetylmuramoyl-L-alanyl-gamma-D-glutamyl-L-lysine + D-Alanyl-D-alanine <=> ADP + Orthophosphate + UDPMurNAc(oyl-L-Ala-D-gamma-Glu-L-Lys-D-Ala-D-Ala) (R04573, EC 6.3.2.10). Catalysed by UDP-N-acetylmuramoyl-tripeptide--D-alanyl-D-alanine ligase: BZG29_05615.
UDPMurNAc(oyl-L-Ala-D-gamma-Glu-L-Lys-D-Ala-D-Ala) <=> MurAc(oyl-L-Ala-D-gamma-Glu-L-Lys-D-Ala-D-Ala)-diphospho-undecaprenol. UDPMurNAc(oyl-L-Ala-D-gamma-Glu-L-Lys-D-Ala-D-Ala) + di-trans,poly-cis-Undecaprenyl phosphate <=> UMP + MurAc(oyl-L-Ala-D-gamma-Glu-L-Lys-D-Ala-D-Ala)-diphospho-undecaprenol (R05629, EC 2.7.8.13). Catalysed by phospho-N-acetylmuramoyl-pentapeptide-transferase: BZG29_05620.
MurAc(oyl-L-Ala-D-gamma-Glu-L-Lys-D-Ala-D-Ala)-diphospho-undecaprenol <=> Undecaprenyl-diphospho-N-acetylmuramoyl-(N-acetylglucosamine)-L-alanyl-gamma-D-glutamyl-L-lysyl-D-alanyl-D-alanine. MurAc(oyl-L-Ala-D-gamma-Glu-L-Lys-D-Ala-D-Ala)-diphospho-undecaprenol + UDP-N-acetyl-alpha-D-glucosamine <=> Undecaprenyl-diphospho-N-acetylmuramoyl-(N-acetylglucosamine)-L-alanyl-gamma-D-glutamyl-L-lysyl-D-alanyl-D-alanine + UDP (R05662, EC 2.4.1.227). Catalysed by UDP-N-acetylglucosamine--N-acetylmuramyl-(pentapeptide) pyrophosphoryl-undecaprenol N-acetylglucosamine transferase: BZG29_05635.
XTP <=> Xanthosine 5'-phosphate. XTP + H2O <=> Xanthosine 5'-phosphate + Diphosphate (R02720, EC 3.6.1.66). Catalysed by XTP/dITP diphosphohydrolase: BZG29_22710.
Pantetheine <=> Pantetheine 4'-phosphate. ATP + Pantetheine <=> ADP + Pantetheine 4'-phosphate (R02971, EC 2.7.1.33). Catalysed by type III pantothenate kinase: BZG29_04745.
Leukotriene B4 <=> Leukotriene A4. Leukotriene A4 + H2O <=> Leukotriene B4 (R03057, EC 3.3.2.6). Catalysed by leukotriene-A4 hydrolase: BZG29_03055.
UDP-N-acetylmuramoyl-L-alanine <=> UDP-N-acetylmuramate. ATP + UDP-N-acetylmuramate + L-Alanine <=> ADP + Orthophosphate + UDP-N-acetylmuramoyl-L-alanine (R03193, EC 6.3.2.8). Catalysed by UDP-N-acetylmuramate--alanine ligase: BZG29_05640.
4-Trimethylammoniobutanal <=> 4-Trimethylammoniobutanoate. 4-Trimethylammoniobutanal + NAD+ + H2O <=> 4-Trimethylammoniobutanoate + NADH + H+ (R03283, EC 1.2.1.3). Catalysed by aldehyde dehydrogenase (NAD+): BZG29_06075.
2-Carboxy-2,5-dihydro-5-oxofuran-2-acetate <=> 2-Oxo-2,3-dihydrofuran-5-acetate. 2-Carboxy-2,5-dihydro-5-oxofuran-2-acetate <=> 2-Oxo-2,3-dihydrofuran-5-acetate + CO2 (R03470, EC 4.1.1.44). Catalysed by 4-carboxymuconolactone decarboxylase: BZG29_19330, BZG29_25770.
2',3'-Cyclic AMP <=> 3'-AMP. 2',3'-Cyclic AMP + H2O <=> 3'-AMP (R03537, EC 3.1.4.16). Catalysed by 2',3'-cyclic-nucleotide 2'-phosphodiesterase / 3'-nucleotidase: BZG29_14980, BZG29_17680.
3'-AMP <=> Adenosine. 3'-AMP + H2O <=> Adenosine + Orthophosphate (R01562, EC 3.1.3.6). Catalysed by 2',3'-cyclic-nucleotide 2'-phosphodiesterase / 3'-nucleotidase: BZG29_14980, BZG29_17680; 5'/3'-nucleotidase: BZG29_21330.
2',3'-Cyclic UMP <=> 3'-UMP. 2',3'-Cyclic UMP + H2O <=> 3'-UMP (R03538, EC 3.1.4.16). Catalysed by 2',3'-cyclic-nucleotide 2'-phosphodiesterase / 3'-nucleotidase: BZG29_14980, BZG29_17680.
3'-UMP <=> Uridine. 3'-UMP + H2O <=> Uridine + Orthophosphate (R01877, EC 3.1.3.6). Catalysed by 2',3'-cyclic-nucleotide 2'-phosphodiesterase / 3'-nucleotidase: BZG29_14980, BZG29_17680; 5'/3'-nucleotidase: BZG29_21330.
Carbamate <=> Carbamoyl phosphate. ATP + Carbamate <=> ADP + Carbamoyl phosphate (R01395, EC 6.3.5.5). Catalysed by carbamoyl-phosphate synthase large subunit: carB; carbamoyl-phosphate synthase small subunit: BZG29_12050.
L-Selenocysteine <=> L-Alanine + Hydrogen selenide. L-Selenocysteine + Reduced acceptor <=> Hydrogen selenide + L-Alanine + Acceptor (R03599, EC 4.4.1.16). Catalysed by cysteine desulfurase / selenocysteine lyase: BZG29_03950.
Hydrogen selenide <=> Selenophosphoric acid. ATP + Hydrogen selenide + H2O <=> AMP + Selenophosphoric acid + Orthophosphate (R03595, EC 2.7.9.3). Catalysed by selenide, water dikinase: BZG29_15625.
Selenophosphoric acid <=> L-Selenocysteinyl-tRNA(Sec). L-Seryl-tRNA(Sec) + Selenophosphoric acid <=> L-Selenocysteinyl-tRNA(Sec) + Orthophosphate (R08219, EC 2.9.1.1). Catalysed by L-seryl-tRNA(Ser) seleniumtransferase: BZG29_19725.
Linoleate <=> Phosphatidylcholine. Phosphatidylcholine + H2O <=> 1-Acyl-sn-glycero-3-phosphocholine + Linoleate (R07064, EC 3.1.1.4). Catalysed by phospholipase A1/A2: BZG29_15785.
Glutaminyl-tRNA <=> L-Glutamine. ATP + L-Glutamine + tRNA(Gln) <=> AMP + Diphosphate + Glutaminyl-tRNA (R03652, EC 6.1.1.18). Catalysed by glutaminyl-tRNA synthetase: BZG29_07070.
Phylloquinone <=> Phylloquinol. Phylloquinone + NADH + H+ <=> Phylloquinol + NAD+ (R03816, EC 1.6.5.2). Catalysed by NAD(P)H dehydrogenase (quinone): BZG29_19685; NAD(P)H dehydrogenase (quinone): BZG29_17315; NAD(P)H dehydrogenase (quinone): BZG29_10850.
Glutaminyl-tRNA <=> L-Glutamyl-tRNA(Gln). Glutaminyl-tRNA + L-Glutamate + Orthophosphate + ADP <=> L-Glutamyl-tRNA(Gln) + L-Glutamine + ATP + H2O (R03905, EC 6.3.5.7). Catalysed by aspartyl-tRNA(Asn)/glutamyl-tRNA(Gln) amidotransferase subunit A: BZG29_04700, BZG29_06180; aspartyl-tRNA(Asn)/glutamyl-tRNA(Gln) amidotransferase subunit B: gatB (BZG29_04695); aspartyl-tRNA(Asn)/glutamyl-tRNA(Gln) amidotransferase subunit C: BZG29_04705.
2',3'-Cyclic CMP <=> 3'-CMP. 2',3'-Cyclic CMP + H2O <=> 3'-CMP (R03929, EC 3.1.4.16). Catalysed by 2',3'-cyclic-nucleotide 2'-phosphodiesterase / 3'-nucleotidase: BZG29_14980, BZG29_17680.
3'-CMP <=> Cytidine. 3'-CMP + H2O <=> Cytidine + Orthophosphate (R02370, EC 3.1.3.6). Catalysed by 2',3'-cyclic-nucleotide 2'-phosphodiesterase / 3'-nucleotidase: BZG29_14980, BZG29_17680; 5'/3'-nucleotidase: BZG29_21330.
2-Methylbut-2-enoyl-CoA <=> (S)-2-Methylbutanoyl-CoA. (S)-2-Methylbutanoyl-CoA + Acceptor <=> 2-Methylbut-2-enoyl-CoA + Reduced acceptor (R03172, EC 1.3.8.1, 1.3.8.7). Catalysed by butyryl-CoA dehydrogenase: BZG29_00775; acyl-CoA dehydrogenase: BZG29_08060.
O-1-Alk-1-enyl-2-acyl-sn-glycero-3-phosphoethanolamine <=> 1-Alkenyl-2-acylglycerol. O-1-Alk-1-enyl-2-acyl-sn-glycero-3-phosphoethanolamine + H2O <=> 1-Alkenyl-2-acylglycerol + Ethanolamine phosphate (R07381, EC 3.1.4.3). Catalysed by phospholipase C: BZG29_07320.
3-(3-Hydroxyphenyl)propanoic acid <=> 3-(2,3-Dihydroxyphenyl)propanoate. 3-(3-Hydroxyphenyl)propanoic acid + Oxygen + NADH + H+ <=> 3-(2,3-Dihydroxyphenyl)propanoate + H2O + NAD+ (R06786, EC 1.14.13.127). Catalysed by 3-(3-hydroxy-phenyl)propionate hydroxylase: BZG29_16540.
5-Hydroxyindoleacetaldehyde <=> 5-Hydroxyindoleacetate. 5-Hydroxyindoleacetaldehyde + NAD+ + H2O <=> 5-Hydroxyindoleacetate + H+ + NADH (R04903, EC 1.2.1.3). Catalysed by aldehyde dehydrogenase (NAD+): BZG29_06075.
Se-Methyl-L-selenocysteine <=> Methaneselenol. Se-Methyl-L-selenocysteine + H2O <=> Pyruvate + Ammonia + Methaneselenol (R09366, EC 4.4.1.1). Catalysed by cystathionine gamma-lyase: BZG29_18315.
L-Selenocystathionine <=> Selenohomocysteine. L-Selenocystathionine + H2O <=> Selenohomocysteine + Ammonia + Pyruvate (R04941, EC 4.4.1.13). Catalysed by cysteine-S-conjugate beta-lyase: BZG29_17875.
Selenohomocysteine <=> L-Selenomethionine. Selenohomocysteine + 5-Methyltetrahydropteroyltri-L-glutamate <=> L-Selenomethionine + Tetrahydropteroyltri-L-glutamate (R09365, EC 2.1.1.13, 2.1.1.14). Catalysed by 5-methyltetrahydrofolate--homocysteine methyltransferase: BZG29_04820; 5-methyltetrahydropteroyltriglutamate--homocysteine methyltransferase: BZG29_01370, BZG29_02025, BZG29_18165.
L-Selenomethionine <=> Methaneselenol. L-Selenomethionine + H2O <=> Methaneselenol + Ammonia + 2-Oxobutanoate (R04770, EC 4.4.1.1). Catalysed by cystathionine gamma-lyase: BZG29_18315.
L-Selenomethionine <=> Selenomethionyl-tRNA(Met). ATP + L-Selenomethionine + tRNA(Met) <=> AMP + Diphosphate + Selenomethionyl-tRNA(Met) (R04773, EC 6.1.1.10). Catalysed by methionyl-tRNA synthetase: BZG29_10440.
2',3'-Cyclic GMP <=> Guanosine 3'-phosphate. 2',3'-Cyclic GMP + H2O <=> Guanosine 3'-phosphate (R05135, EC 3.1.4.16). Catalysed by 2',3'-cyclic-nucleotide 2'-phosphodiesterase / 3'-nucleotidase: BZG29_14980, BZG29_17680.
Guanosine 3'-phosphate <=> Guanosine. Guanosine 3'-phosphate + H2O <=> Guanosine + Orthophosphate (R02148, EC 3.1.3.6). Catalysed by 2',3'-cyclic-nucleotide 2'-phosphodiesterase / 3'-nucleotidase: BZG29_14980, BZG29_17680; 5'/3'-nucleotidase: BZG29_21330.
Ethanol <=> Acetaldehyde. Ethanol + 2 Ferricytochrome c <=> 2 Ferrocytochrome c + Acetaldehyde + 2 H+ (R05198, EC 1.1.2.8). Catalysed by alcohol dehydrogenase (cytochrome c): BZG29_05910.
trans-3-Chloroacrylic acid <=> trans-3-Chloroallyl aldehyde. trans-3-Chloroallyl aldehyde + H2O <=> trans-3-Chloroacrylic acid + 2 H+ (R05237, EC 1.2.1.3). Catalysed by aldehyde dehydrogenase (NAD+): BZG29_06075.
trans-3-Chloroallyl aldehyde <=> trans-3-Chloro-2-propene-1-ol. trans-3-Chloro-2-propene-1-ol + NAD+ <=> trans-3-Chloroallyl aldehyde + NADH + H+ (R05233, EC 1.1.1.1). Catalysed by S-(hydroxymethyl)glutathione dehydrogenase / alcohol dehydrogenase: BZG29_04125, BZG29_05100; alcohol dehydrogenase, propanol-preferring: BZG29_15445.
cis-3-Chloroacrylic acid <=> cis-3-Chloroallyl aldehyde. cis-3-Chloroallyl aldehyde + H2O <=> cis-3-Chloroacrylic acid + 2 H+ (R05238, EC 1.2.1.3). Catalysed by aldehyde dehydrogenase (NAD+): BZG29_06075.
cis-3-Chloroallyl aldehyde <=> cis-3-Chloro-2-propene-1-ol. cis-3-Chloro-2-propene-1-ol + NAD+ <=> cis-3-Chloroallyl aldehyde + NADH + H+ (R05234, EC 1.1.1.1). Catalysed by S-(hydroxymethyl)glutathione dehydrogenase / alcohol dehydrogenase: BZG29_04125, BZG29_05100; alcohol dehydrogenase, propanol-preferring: BZG29_15445.
Chloroacetic acid <=> Chloroacetaldehyde. Chloroacetaldehyde + NAD+ + H2O <=> Chloroacetic acid + NADH + H+ (R05286, EC 1.2.1.3). Catalysed by aldehyde dehydrogenase (NAD+): BZG29_06075.
Chloroacetaldehyde <=> 2-Chloroethanol. 2-Chloroethanol + 2 Ferricytochrome c <=> Chloroacetaldehyde + 2 Ferrocytochrome c + 2 H+ (R05285, EC 1.1.2.8). Catalysed by alcohol dehydrogenase (cytochrome c): BZG29_05910.
Chloroacetic acid <=> Glycolate. Chloroacetic acid + H2O <=> Glycolate + Hydrochloric acid (R05287, EC 3.8.1.2). Catalysed by 2-haloacid dehalogenase: BZG29_24325.
Adipyl-CoA <=> 5-Carboxy-2-pentenoyl-CoA. Adipyl-CoA + FAD <=> 5-Carboxy-2-pentenoyl-CoA + FADH2 (R06943, EC 1.3.99.-). Catalysed by acyl-CoA dehydrogenase: BZG29_11845.
cis-2-Chloro-4-carboxymethylenebut-2-en-1,4-olide <=> 2-Chloromaleylacetate. cis-2-Chloro-4-carboxymethylenebut-2-en-1,4-olide + H2O <=> 2-Chloromaleylacetate (R05511, EC 3.1.1.45). Catalysed by carboxymethylenebutenolidase: BZG29_04145, BZG29_05140.
(R,R)-Tartaric acid <=> 2-Hydroxy-3-oxosuccinate. (R,R)-Tartaric acid + NAD+ <=> 2-Hydroxy-3-oxosuccinate + NADH + H+ (R06180, EC 1.1.1.93). Catalysed by tartrate dehydrogenase/decarboxylase / D-malate dehydrogenase: BZG29_27435.
(6Z,9Z,12Z)-Octadecatrienoic acid <=> Linoleate. Linoleate + 2 Reduced ferredoxin + Oxygen + 2 H+ <=> (6Z,9Z,12Z)-Octadecatrienoic acid + 2 Oxidized ferredoxin + 2 H2O (R07063, EC 1.14.19.46). Catalysed by sn-1 linoleoyl-lipid 6-desaturase: BZG29_24440.
1-(1-Alkenyl)-sn-glycero-3-phosphoethanolamine <=> O-1-Alk-1-enyl-2-acyl-sn-glycero-3-phosphoethanolamine. O-1-Alk-1-enyl-2-acyl-sn-glycero-3-phosphoethanolamine + H2O <=> 1-(1-Alkenyl)-sn-glycero-3-phosphoethanolamine + Carboxylate (R07379, EC 3.1.1.4). Catalysed by phospholipase A1/A2: BZG29_15785.
3-Fluoro-cis,cis-muconate <=> 4-Fluoromuconolactone (R08116, EC 5.5.1.1). Catalysed by muconate cycloisomerase: BZG29_06225.
4-Fluoromuconolactone <=> 2-Maleylacetate. 4-Fluoromuconolactone + H2O <=> 2-Maleylacetate + Hydrofluoric acid (R08121, EC 3.1.1.45). Catalysed by carboxymethylenebutenolidase: BZG29_04145, BZG29_05140.
Ethanol <=> Acetaldehyde. Ethanol + Ubiquinone <=> Acetaldehyde + Ubiquinol (R09479, EC 1.1.5.5). Catalysed by alcohol dehydrogenase (quinone), cytochrome c subunit: BZG29_27555.
1D-chiro-Inositol <=> 1-Keto-D-chiro-inositol. 1D-chiro-Inositol + NAD+ <=> 1-Keto-D-chiro-inositol + NADH + H+ (R09951, EC 1.1.1.369). Catalysed by myo-inositol 2-dehydrogenase / D-chiro-inositol 1-dehydrogenase: BZG29_12430, BZG29_12435, BZG29_24745.
Linamarin <=> Acetone cyanohydrin. Linamarin + H2O <=> Acetone cyanohydrin + beta-D-Glucose (R10040, EC 3.2.1.21). Catalysed by beta-glucosidase: BZG29_16805; beta-glucosidase: BZG29_07935.
(S)-2-Aminobutanoate <=> 2-Oxobutanoate. (S)-2-Aminobutanoate + 2-Oxoglutarate <=> 2-Oxobutanoate + L-Glutamate (R10991, EC 2.6.1.42). Catalysed by branched-chain amino acid aminotransferase: BZG29_12210.
(S)-2-Aminobutanoate <=> gamma-L-Glutamyl-L-2-aminobutyrate. ATP + L-Glutamate + (S)-2-Aminobutanoate <=> ADP + Orthophosphate + gamma-L-Glutamyl-L-2-aminobutyrate (R10993, EC 6.3.2.2). Catalysed by glutamate---cysteine ligase: BZG29_01975, BZG29_04585.
gamma-L-Glutamyl-L-2-aminobutyrate <=> Ophthalmate. ATP + gamma-L-Glutamyl-L-2-aminobutyrate + Glycine <=> ADP + Orthophosphate + Ophthalmate (R10994, EC 6.3.2.3). Catalysed by glutathione synthase: BZG29_04590.
H. pylori KDO2-lipid IVA <=> Stearoyl-KDO2-lipid IVA. Octadecanoyl-[acyl-carrier protein] + H. pylori KDO2-lipid IVA <=> Stearoyl-KDO2-lipid IVA + Acyl-carrier protein (R12193, EC 2.3.1.-). Catalysed by Kdo2-lipid IVA lauroyltransferase/acyltransferase: BZG29_02765, BZG29_02770.
Acyl-[acyl-carrier protein] <=> Acyl phosphate. Acyl-[acyl-carrier protein] + Orthophosphate <=> Acyl phosphate + Acyl-carrier protein (R12240, EC 2.3.1.274). Catalysed by phosphate acyltransferase: BZG29_19965.
Daidzin <=> Daidzein. Daidzin + H2O <=> Daidzein + beta-D-Glucose (R13051, EC 3.2.1.21). Catalysed by beta-glucosidase: BZG29_16805; beta-glucosidase: BZG29_07935.
Acyl-[acyl-carrier protein] + Malonyl-[acyl-carrier protein] <=> 3-Oxoacyl-[acyl-carrier protein] + CO2 + Acyl-carrier protein (R02768, EC 2.3.1.179). Catalysed by 3-oxoacyl-[acyl-carrier-protein] synthase II: BZG29_19940.

[Other genes on the map]
BZG29_01160: cytochrome c oxidase, cbb3-type subunit I [K00404; EC 7.1.1.9]
BZG29_01165: cytochrome-c oxidase, cbb3-type subunit II [K00405]
BZG29_01175: cytochrome-c oxidase, cbb3-type subunit III [K00406]
BZG29_01170: cytochrome C oxidase Cbb3 [K00407]
BZG29_02570: ubiquinol-cytochrome c reductase iron-sulfur subunit [K00411; EC 7.1.1.8]
BZG29_02565: cytochrome b [K00412]
BZG29_02560: cytochrome c1 [K00413]
BZG29_12140: cyd operon protein YbgT [K00424; EC 7.1.1.7]
BZG29_23440: acyl-CoA desaturase [K00507; EC 1.14.19.1]
BZG29_01560: F0F1 ATP synthase subunit A [K02108]
BZG29_01570: F0F1 ATP synthase subunit B [K02109]
BZG29_01565: F0F1 ATP synthase subunit C [K02110]
BZG29_01580: F0F1 ATP synthase subunit alpha [K02111; EC 7.1.2.2, 7.2.2.1]
BZG29_01590: ATP synthase subunit beta [K02112; EC 7.1.2.2, 7.2.2.1]
BZG29_01575: F0F1 ATP synthase subunit delta [K02113]
BZG29_01595: F0F1 ATP synthase subunit epsilon [K02114]
BZG29_01585: F0F1 ATP synthase subunit gamma [K02115]
BZG29_05375: cytochrome c oxidase assembly protein [K02258]
BZG29_05370: cytochrome c oxidase subunit I [K02274; EC 7.1.1.9]
BZG29_05365: cytochrome c oxidase subunit II [K02275; EC 7.1.1.9]
BZG29_05385: cytochrome c oxidase subunit 3 [K02276; EC 7.1.1.9]
BZG29_15690: cytochrome o ubiquinol oxidase subunit III [K02299]
BZG29_15685: cytochrome o ubiquinol oxidase subunit IV [K02300]
BZG29_02385: (2Fe-2S)-binding protein [K02639]
BZG29_24935: lipopolysaccharide heptosyltransferase I [K02841; EC 2.4.99.23]
BZG29_24125: hypothetical protein [K02847; EC 2.4.99.26]
BZG29_05605: cell division protein [K03587; EC 3.4.16.4]
BZG29_25070: monofunctional biosynthetic peptidoglycan transglycosylase [K03814; EC 2.4.99.28]
BZG29_19240: FAD-dependent oxidoreductase [K03885; EC 1.6.5.9]
BZG29_03400: penicillin-binding protein [K05366; EC 2.4.99.28, 3.4.16.4]
BZG29_16850: penicillin-binding protein [K05366; EC 2.4.99.28, 3.4.16.4]
BZG29_17805: penicillin-binding protein [K05366; EC 2.4.99.28, 3.4.16.4]
BZG29_26450: penicillin-binding protein [K05366; EC 2.4.99.28, 3.4.16.4]
BZG29_09500: penicillin-binding protein 1C [K05367; EC 2.4.99.28]
BZG29_04725: penicillin-binding protein 2 [K05515; EC 3.4.16.4]
BZG29_27550: peptidase [K07258; EC 3.4.16.4]
BZG29_00805: D-alanyl-D-alanine carboxypeptidase/D-alanyl-D-alanine-endopeptidase [K07259; EC 3.4.16.4, 3.4.21.-]
BZG29_15285: histidine kinase [K08738]
BZG29_16290: cytochrome c family protein [K08738]
BZG29_23610: cytochrome C' [K08738]
BZG29_25790: cache type 2 domain-containing protein [K08738]
BZG29_18250: alpha-glucosidase [K15922; EC 3.2.1.199]
BZG29_11290: sterol-binding protein [K24843]

[Modules complete in this genome]
Valine/isoleucine biosynthesis, pyruvate => valine / 2-oxobutanoate => isoleucine (M00019)
Serine biosynthesis, glycerate-3P => serine (M00020)
Cysteine biosynthesis, serine => cysteine (M00021)
Shikimate pathway, phosphoenolpyruvate + erythrose-4P => chorismate (M00022)
Tryptophan biosynthesis, chorismate => tryptophan (M00023)
Phenylalanine biosynthesis, chorismate => phenylpyruvate => phenylalanine (M00024)
Tyrosine biosynthesis, chorismate => HPP => tyrosine (M00025)
Riboflavin biosynthesis, plants and bacteria, GTP => riboflavin/FMN/FAD (M00125)
Tetrahydrofolate biosynthesis, GTP => THF (M00126)
Histidine biosynthesis, PRPP => histidine (M00026)
Methionine degradation (M00035)
Pyrimidine degradation, uracil => beta-alanine, thymine => 3-aminoisobutanoate (M00046)
De novo purine biosynthesis, PRPP + glutamine => IMP (M00048)
Adenine ribonucleotide biosynthesis, IMP => ADP,ATP (M00049)
Guanine ribonucleotide biosynthesis, IMP => GDP,GTP (M00050)
Pyrimidine ribonucleotide biosynthesis, UMP => UDP/UTP,CDP/CTP (M00052)
Cytochrome c oxidase, cbb3-type (M00156)
Deoxyribonucleotide biosynthesis, ADP/GDP/CDP/UDP => dATP/dGTP/dCTP/dUTP (M00053)
beta-Oxidation, acyl-CoA synthesis (M00086)
CMP-KDO biosynthesis, ribulose-5P => CMP-KDO (M00063)
Cytochrome bd ubiquinol oxidase (M00153)
Cysteine biosynthesis, homocysteine + serine => cysteine (M00338)
Tyrosine degradation, tyrosine => homogentisate (M00044)
Histidine degradation, histidine => N-formiminoglutamate => glutamate (M00045)
NADH:quinone oxidoreductase, prokaryotes (M00144)
Succinate dehydrogenase, prokaryotes (M00149)
Citrate cycle, first carbon oxidation, oxaloacetate => 2-oxoglutarate (M00010)
Citrate cycle, second carbon oxidation, 2-oxoglutarate => oxaloacetate (M00011)
Glyoxylate cycle (M00012)
Glycolysis, core module involving three-carbon compounds (M00002)
Gluconeogenesis, oxaloacetate => fructose-6P (M00003)
PRPP biosynthesis, ribose-5P => PRPP (M00005)
Glycolysis (Embden-Meyerhof pathway), glucose => pyruvate (M00001)
NAD biosynthesis, aspartate => quinolinate => NAD (M00115)
Ubiquinone biosynthesis, prokaryotes, chorismate (+ polyprenyl-PP) => ubiquinol (M00117)
Glutathione biosynthesis, glutamate => glutathione (M00118)
Pentose phosphate pathway, non-oxidative phase, fructose-6P => ribose-5P (M00007)
Citrate cycle (TCA cycle, Krebs cycle) (M00009)
Proline biosynthesis, glutamate => proline (M00015)
Lysine biosynthesis, succinyl-DAP pathway, aspartate => lysine (M00016)
Threonine biosynthesis, aspartate => homoserine => threonine (M00018)
Coenzyme A biosynthesis, pantothenate => CoA (M00120)
Heme biosynthesis, plants and bacteria, glutamate => heme (M00121)
Cobalamin biosynthesis, cobyrinate a,c-diamide => cobalamin (M00122)
Biotin biosynthesis, pimeloyl-ACP/CoA => biotin (M00123)
Assimilatory sulfate reduction, sulfate => H2S (M00176)
Cytochrome bc1 complex respiratory unit (M00151)
Cytochrome c oxidase, prokaryotes (M00155)
UDP-Glc biosynthesis, Glc => UDP-Glc (M00549)
Glycine cleavage system (M00621)
Cytochrome o ubiquinol oxidase (M00417)
Assimilatory nitrate reduction, nitrate => ammonia (M00531)
Dissimilatory nitrate reduction, nitrate => ammonia (M00530)
Isoleucine biosynthesis, threonine => 2-oxobutanoate => isoleucine (M00570)
F-type ATPase, prokaryotes and chloroplasts (M00157)
Phosphate acetyltransferase-acetate kinase pathway, acetyl-CoA => acetate (M00579)
Leucine biosynthesis, 2-oxoisovalerate => 2-oxoisocaproate (M00432)
Fatty acid biosynthesis, initiation (M00082)
Fatty acid biosynthesis, elongation (M00083)
CAM (Crassulacean acid metabolism), dark (M00168)
Pyruvate oxidation, pyruvate => acetyl-CoA (M00307)
Phosphatidylethanolamine (PE) biosynthesis, PA => PS => PE (M00093)
Arginine biosynthesis, ornithine => arginine (M00844)
dTDP-L-Rha biosynthesis, Glc-1P => dTDP-L-Rha (M00793)
Arginine succinyltransferase pathway, arginine => glutamate (M00879)
Lipoic acid biosynthesis, plants and bacteria, octanoyl-ACP => dihydrolipoyl-E2/H (M00881)
Molybdenum cofactor biosynthesis, GTP => molybdenum cofactor (M00880)
Violacein biosynthesis, tryptophan => violacein (M00808)
Pyrimidine deoxyribonucleotide biosynthesis, UDP => dTTP (M00938)
Proline degradation, proline => glutamate (M00970)
Guanine ribonucleotide degradation, GMP => Urate (M00959)
UDP-GlcNAc biosynthesis, prokaryotes, Fru-6P => UDP-GlcNAc (M00909)
Adenine ribonucleotide degradation, AMP => Urate (M00958)
Ubiquinone biosynthesis, O2-independent, prokaryotes, chorismate (+ polyprenyl-PP) => ubiquinol (M00989)
UDP-MurNAc biosynthesis, Fru-6P => UDP-MurNAc (M00995)
PreQ1 biosynthesis, GTP => 7-Aminomethyl-7-deazaguanine (M00988)
UDP-QuiNAc biosynthesis, UDP-GlcNAc => UDP-QuiNAc (M01009)
UDP-MurNAc biosynthesis, anhMurNAc => UDP-MurNAc (M00996)
Methylcitrate cycle (M00982)
GDP-Man biosynthesis, Fru-6P => GDP-Man (M01000)

[Related pathways]
Glycolysis / Gluconeogenesis; Citrate cycle (TCA cycle); Pentose phosphate pathway; Pentose and glucuronate interconversions; Fructose and mannose metabolism; Galactose metabolism; Ascorbate and aldarate metabolism; Fatty acid biosynthesis; Fatty acid degradation; Ubiquinone and other terpenoid-quinone biosynthesis; Oxidative phosphorylation; Arginine biosynthesis; Purine metabolism; Pyrimidine metabolism; Alanine, aspartate and glutamate metabolism; Glycine, serine and threonine metabolism; Monobactam biosynthesis; Cysteine and methionine metabolism; Valine, leucine and isoleucine degradation; Valine, leucine and isoleucine biosynthesis; Lysine biosynthesis; Lysine degradation; Penicillin and cephalosporin biosynthesis; Arginine and proline metabolism; Carbapenem biosynthesis; Histidine metabolism; Tyrosine metabolism; Phenylalanine metabolism; Chlorocyclohexane and chlorobenzene degradation; Benzoate degradation; Fluorobenzoate degradation; Tryptophan metabolism; Phenylalanine, tyrosine and tryptophan biosynthesis; Novobiocin biosynthesis; Staurosporine biosynthesis; beta-Alanine metabolism; Taurine and hypotaurine metabolism; Selenocompound metabolism; Cyanoamino acid metabolism; D-Amino acid metabolism; Glutathione metabolism; Starch and sucrose metabolism; Amino sugar and nucleotide sugar metabolism; Streptomycin biosynthesis; Polyketide sugar unit biosynthesis; Acarbose and validamycin biosynthesis; Lipopolysaccharide biosynthesis; O-Antigen nucleotide sugar biosynthesis; Exopolysaccharide biosynthesis; Peptidoglycan biosynthesis; Teichoic acid biosynthesis; Glycerolipid metabolism; Inositol phosphate metabolism; Glycerophospholipid metabolism; Ether lipid metabolism; Arachidonic acid metabolism; Linoleic acid metabolism; alpha-Linolenic acid metabolism; Pyruvate metabolism; Toluene degradation; Chloroalkane and chloroalkene degradation; Naphthalene degradation; Aminobenzoate degradation; Glyoxylate and dicarboxylate metabolism; Propanoate metabolism; Styrene degradation; Butanoate metabolism; C5-Branched dibasic acid metabolism; One carbon pool by folate; Methane metabolism; Carbon fixation by Calvin cycle; Other carbon fixation pathways; Thiamine metabolism; Riboflavin metabolism; Vitamin B6 metabolism; Nicotinate and nicotinamide metabolism; Pantothenate and CoA biosynthesis; Biotin metabolism; Lipoic acid metabolism; Folate biosynthesis; Porphyrin metabolism; Terpenoid backbone biosynthesis; Carotenoid biosynthesis; Pinene, camphor and geraniol degradation; Nitrogen metabolism; Sulfur metabolism; Degradation of flavonoids; Biosynthesis of various plant secondary metabolites; Biosynthesis of unsaturated fatty acids
